Pyrimidine metabolism in Pseudomonas fluorescens (strain Pf-5 / ATCC BAA-477)
Subsystem of Path2Models BMID000000140239, a genome-scale metabolic model of Pseudomonas fluorescens (strain Pf-5 / ATCC BAA-477). It holds 50 reactions and 46 genes.
The model assigns no subsystems; reactions are grouped by the KEGG pathway of their KEGG reaction, so a group may be only a fragment of its pathway. Arrows are two-way because the pipeline did not curate directions.

- UDP + ADP ⇌ ATP + UMP(2-) in the intracellular. ATP:UMP phosphotransferase (EC 2.7.4.14, 2.7.4.22, 2.7.4.25, 2.7.4.4), encoded by PFL_1178 or PFL_4309.
- uracil + 5-phosphoribosyl diphosphate ⇌ diphosphate(3-) + UMP(2-) in the intracellular. UMP:diphosphate phospho-alpha-D-ribosyltransferase (EC 2.4.2.9), encoded by PFL_5139 or PFL_5832.
- orotate + 5-phosphoribosyl diphosphate ⇌ diphosphate(3-) + orotidine 5'-phosphate(3-) in the intracellular. Orotidine-5'-phosphate:diphosphate phospho-alpha-D-ribosyl-transferase (EC 2.4.2.10), encoded by PFL_6056.
- H(+) + orotidine 5'-phosphate(3-) ⇌ CO(2) + UMP(2-) in the intracellular. orotidine-5'-phosphate carboxy-lyase (UMP-forming) (EC 4.1.1.23), encoded by PFL_1754.
- H2O + UMP(2-) ⇌ uridine + phosphate in the intracellular. Uridine 5'-monophosphate phosphohydrolase (EC 3.1.3.1, 3.1.3.2, 3.1.3.25, 3.1.3.31, 3.1.3.5, 3.1.4.16), encoded by PFL_0994 or PFL_1204 or PFL_4270.
- H2O + UDP-D-glucose(2-) ⇌ 2 H(+) + UMP(2-) + alpha-D-glucose 1-phosphate(2-) in the intracellular. UDP-glucose glucophosphohydrolase (EC 3.6.1.45, 3.6.1.8, 3.6.1.9), encoded by PFL_4445.
- H(+) + diphosphate(3-) + UMP(2-) ⇌ UTP (3-) + H2O in the intracellular. Uridine triphosphate pyrophosphohydrolase (EC 3.1.3.31, 3.1.4.1, 3.6.1.19, 3.6.1.23, 3.6.1.8, 3.6.1.9), encoded by PFL_4445 or PFL_5845.
- diphosphate(3-) + A 3'-phosphopolynucleotide ⇌ UTP (3-) + A 3'-phosphopolynucleotide in the intracellular. UTP:RNA uridylyltransferase (EC 2.7.7.48, 2.7.7.52, 2.7.7.6), encoded by PFL_5558 or PFL_5588 or PFL_5589 or PFL_6062.
- UDP + A 3'-phosphopolynucleotide ⇌ A 3'-phosphopolynucleotide + phosphate in the intracellular. polyribonucleotide:phosphate uridylyltransferase (EC 2.7.7.8), encoded by PFL_0848.
- A 3'-phosphopolynucleotide + CTP(3-) ⇌ diphosphate(3-) + A 3'-phosphopolynucleotide in the intracellular. CTP:RNA cytidylyltransferase (DNA-directed) (EC 2.7.7.48, 2.7.7.6), encoded by PFL_5558 or PFL_5588 or PFL_5589 or PFL_6062.
- CDP + A 3'-phosphopolynucleotide ⇌ A 3'-phosphopolynucleotide + phosphate in the intracellular. polyribonucleotide:phosphate cytidylyltransferase (EC 2.7.7.8), encoded by PFL_0848.
- diphosphate(3-) + DNA ⇌ dCTP(3-) + DNA in the intracellular. Deoxycytidine triphosphate:DNA deoxynucleotidyltransferase (DNA-directed) (EC 2.7.7.7), encoded by PFL_0002 or PFL_0082 or PFL_1065 or PFL_1191 or PFL_1802 or PFL_1904 or PFL_3294 or PFL_5412 or PFL_5441 or PFL_5703.
- H(+) + ATP + dCDP ⇌ dCTP(3-) + ADP in the intracellular. ATP:dCDP phosphotransferase (EC 2.7.4.6), encoded by PFL_4958.
- H(+) + H2O + dCTP(3-) ⇌ NH4(+) + dUTP(3-) in the intracellular. dCTP aminohydrolase (EC 3.5.4.13, 3.5.4.14), encoded by PFL_1261.
- H2O + dUTP(3-) ⇌ H(+) + diphosphate(3-) + dUMP in the intracellular. dUTP nucleotidohydrolase (EC 3.6.1.19, 3.6.1.23), encoded by PFL_6053 or PFL_5845.
- dUDP + ADP ⇌ dUMP + ATP in the intracellular. ATP:dUMP phosphotransferase (EC 2.7.4.14, 2.7.4.22, 2.7.4.25, 2.7.4.4, 2.7.4.9, 2.7.4.-), encoded by PFL_1801.
- (6R)-5,10-methylenetetrahydrofolate + dUMP ⇌ dTMP + dihydrofolate(2-) in the intracellular. 5,10-Methylenetetrahydrofolate:dUMP C-methyltransferase (EC 2.1.1.45), encoded by PFL_5895.
- dTDP + ADP ⇌ dTMP + ATP in the intracellular. ATP:dTMP phosphotransferase (EC 2.7.4.12, 2.7.4.9), encoded by PFL_1801.
- H2O + dTMP ⇌ thymidine + phosphate in the intracellular. Thymidylate 5'-phosphohydrolase (EC 3.1.3.35, 3.1.3.5), encoded by PFL_0994 or PFL_1204 or PFL_4270.
- diphosphate(3-) + DNA ⇌ dTTP(3-) + DNA in the intracellular. deoxythymidine triphosphate:DNA deoxynucleotidyltransferase (DNA-directed) (EC 2.7.7.7), encoded by PFL_0002 or PFL_0082 or PFL_1065 or PFL_1191 or PFL_1802 or PFL_1904 or PFL_3294 or PFL_5412 or PFL_5441 or PFL_5703.
- H(+) + dTDP + ATP ⇌ dTTP(3-) + ADP in the intracellular. ATP:dTDP phosphotransferase (EC 2.7.4.6), encoded by PFL_4958.
- H2O + CTP(3-) ⇌ H(+) + diphosphate(3-) + CMP in the intracellular. CTP diphosphohydrolase (diphosphate-forming) (EC 3.6.1.-, 3.6.1.19, 3.6.1.8), encoded by PFL_4445.
- H(+) + ATP + dUDP ⇌ dUTP(3-) + ADP in the intracellular. ATP:dUDP phosphotransferase (EC 2.7.4.6), encoded by PFL_4958.
- H(+) + H2O + CTP(3-) ⇌ UTP (3-) + NH4(+) in the intracellular. CTP aminohydrolase (EC 3.5.4.13), encoded by PFL_1261.
- 2 H(+) + CTP(3-) + ADP + phosphate ⇌ UTP (3-) + NH4(+) + ATP in the intracellular. UTP:ammonia ligase (ADP-forming) (EC 6.3.4.2), encoded by PFL_1194.
- H(+) + H2O + cytosine ⇌ NH4(+) + uracil in the intracellular. Cytosine aminohydrolase (EC 3.5.4.1), encoded by PFL_4033.
- H(+) + H2O + 5-methylcytosine ⇌ NH4(+) + thymine in the intracellular. 5-Methylcytosine aminohydrolase (EC 3.5.4.1), encoded by PFL_4033.
- H(+) + thymine + NADPH ⇌ NADP(+) + 5,6-dihydrothymine in the intracellular. 5,6-Dihydrothymine:NADP+ oxidoreductase (EC 1.3.1.2), encoded by PFL_2546.
- H2O + 5,6-dihydrothymine ⇌ H(+) + 3-ureido-isobutyrate in the intracellular. 5,6-Dihydrothymine amidohydrolase (EC 3.5.2.2), encoded by PFL_2548.
- H(+) + NADH(2-) + thymine ⇌ 5,6-dihydrothymine + NAD(+) in the intracellular. 5,6-Dihydrothymine:NAD+ oxidoreductase (EC 1.3.1.1), encoded by PFL_2546.
- H(+) + NADH(2-) + orotate ⇌ (S)-dihydroorotate + NAD(+) in the intracellular. (S)-dihydroorotate:NAD+ oxidoreductase (EC 1.3.1.14, 1.3.3.2, 1.3.99.11), encoded by PFL_1877.
- H2O + (S)-dihydroorotate ⇌ H(+) + N-carbamoyl-L-aspartate(2-) in the intracellular. (S)-dihydroorotate amidohydrolase (EC 3.5.2.3), encoded by PFL_4855 or PFL_5834 or PFL_6183.
- H(+) + N-carbamoyl-L-aspartate(2-) + phosphate ⇌ carbamoyl phosphate(2-) + L-aspartate(1-) in the intracellular. carbamoyl-phosphate:L-aspartate carbamoyltransferase (EC 2.1.3.2), encoded by PFL_5833.
- H2O + 2 ATP + L-glutamine zwitterion + bicarbonate ⇌ 2 H(+) + carbamoyl phosphate(2-) + 2 ADP + L-glutamate + phosphate in the intracellular. hydrogen-carbonate:L-glutamine amido-ligase (ADP-forming, carbamate-phosphorylating) (EC 6.3.5.5), encoded by PFL_0830 or PFL_0831.
- 2 H(+) + CTP(3-) + ADP + L-glutamate + phosphate ⇌ UTP (3-) + H2O + ATP + L-glutamine zwitterion in the intracellular. UTP:L-glutamine amido-ligase (ADP-forming) (EC 6.3.4.2), encoded by PFL_1194.
- H(+) + UDP + ATP ⇌ UTP (3-) + ADP in the intracellular. ATP:UDP phosphotransferase (EC 2.7.4.6), encoded by PFL_4958.
- orotate + succinate(2-) ⇌ (S)-dihydroorotate + fumarate(2-) in the intracellular. (S)-dihydroorotate:fumarate oxidoreductase (EC 1.3.98.1), encoded by PFL_1877.
- orotate + a quinol ⇌ a quinone + (S)-dihydroorotate in the intracellular. (S)-dihydroorotate:quinone oxidoreductase (EC 1.3.5.2), encoded by PFL_1877.
- H(+) + NADH(2-) + uracil ⇌ 5,6-dihydrouracil + NAD(+) in the intracellular. 5,6-Dihydrouracil:NAD+ oxidoreductase (EC 1.3.1.1), encoded by PFL_2546.
- H(+) + uracil + NADPH ⇌ NADP(+) + 5,6-dihydrouracil in the intracellular. 5,6-Dihydrouracil:NADP+ oxidoreductase (EC 1.3.1.1, 1.3.1.2), encoded by PFL_2546.
- H2O + 5,6-dihydrouracil ⇌ H(+) + N-carbamoyl-beta-alaninate in the intracellular. 5,6-Dihydrouracil amidohydrolase (EC 3.5.2.2), encoded by PFL_2548.
- H(+) + thioredoxin disulfide + NADPH ⇌ thioredoxin + NADP(+) in the intracellular. NADPH:oxidized-thioredoxin oxidoreductase (EC 1.6.4.5, 1.8.1.9), encoded by PFL_0945 or PFL_3881.
- thioredoxin + UDP ⇌ thioredoxin disulfide + H2O + dUDP in the intracellular. 2'-Deoxyuridine 5'-diphosphate:oxidized-thioredoxin 2'-oxidoreductase (EC 1.17.4.1), encoded by PFL_4476 or PFL_4524.
- thioredoxin + CDP ⇌ thioredoxin disulfide + H2O + dCDP in the intracellular. 2'-Deoxycytidine diphosphate:oxidized-thioredoxin 2'-oxidoreductase (EC 1.17.4.1), encoded by PFL_4476 or PFL_4524.
- dCDP + ADP ⇌ dCMP(2-) + ATP in the intracellular. ATP:dCMP phosphotransferase (EC 2.7.4.14, 2.7.4.25, 2.7.4.-), encoded by PFL_4309.
- H2O + dCMP(2-) ⇌ 2'-deoxycytidine + phosphate in the intracellular. 2'-Deoxycytidine 5'-monophosphate phosphohydrolase (EC 3.1.3.-, 3.1.3.5), encoded by PFL_0994 or PFL_1204 or PFL_4270.
- H2O + dCDP ⇌ H(+) + dCMP(2-) + phosphate in the intracellular. dCDP nucleotidohydrolase (EC 3.6.1.12, 3.6.1.15, 3.6.1.19, 3.6.1.6, 3.6.1.9), encoded by PFL_4309.
- H(+) + CDP + ATP ⇌ CTP(3-) + ADP in the intracellular. ATP:CDP phosphotransferase (EC 2.7.4.3, 2.7.4.6), encoded by PFL_4958.
- CDP + ADP ⇌ ATP + CMP in the intracellular. ATP:CMP phosphotransferase (EC 2.7.4.14, 2.7.4.25, 2.7.4.3), encoded by PFL_4309.
- H2O + CMP ⇌ cytidine + phosphate in the intracellular. Cytidine-5'-monophosphate phosphohydrolase (EC 3.1.3.1, 3.1.3.2, 3.1.3.5), encoded by PFL_0994 or PFL_1204 or PFL_4270.

Genes: PFL_4476, PFL_4524, PFL_1178, PFL_4309, PFL_0830, PFL_0831, PFL_5833, PFL_4855, PFL_5834, PFL_6183, PFL_1877, PFL_6056, PFL_0848, PFL_5558, PFL_5588, PFL_5589, PFL_6062, PFL_4958, PFL_1261, PFL_1194, PFL_5139, PFL_5832, PFL_0994, PFL_1204, PFL_4270, PFL_2546, PFL_2548, PFL_4033, PFL_0945, PFL_3881, PFL_0002, PFL_0082, PFL_1065, PFL_1191, PFL_1802, PFL_1904, PFL_3294, PFL_5412, PFL_5441, PFL_5703, PFL_6053, PFL_5845, PFL_1801, PFL_5895, PFL_1754, PFL_4445